De Novo Triacylglycerol Biosynthesis TG(24:1(15Z)/20:4(5Z,8Z,11Z,14Z)/18:2(9Z,12Z)) (PW158169)

Organism: Bos taurus
Category: Metabolic
Propagated by homology from PW024874

Description:
A triglyceride (TG, triacylglycerol, TAG, or triacylglyceride) is an ester derived from glycerol and three fatty acids. Triglycerides are the main constituents of body fat in humans and other animals, as well as vegetable fat. They are also present in the blood to enable the bidirectional transference of adipose fat and blood glucose from the liver, and are a major component of human skin oils. (Wikipedia) De novo biosynthesis of triglycerides is also known as the phosphatidic acid pathway, and it is mainly associated with the liver and adipose tissue. All membrane-localized enzymes are coloured dark green in the image. First, dihydroxyacetone phosphate (or glycerone phosphate) from glycolysis is used by the cytosolic enzyme glycerol-3-phosphate dehydrogenase [NAD(+)] to synthesize sn-glycerol 3-phosphate. Second, the mitochondrial outer membrane enzyme glycerol-3-phosphate acyltransferase esterifies an acyl-group to the sn-1 position of sn-glycerol 3-phosphate to form 1-acyl-sn-glycerol 3-phosphate (lysophosphatidic acid or LPA). The next three steps are localized to the endoplasmic reticulum membrane. The enzyme 1-acyl-sn-glycerol-3-phosphate acyltransferase converts LPA into phosphatidic acid (1,2-diacyl-sn-glycerol 3-phosphate) by esterifying an acyl-group to the sn-2 position of the glycerol backbone. Next, magnesium-dependent phosphatidate phosphatase catalyzes the conversion of phosphatidic acid into diacylglycerol. Last, the enzyme diacylglycerol O-acyltransferase synthesizes triacylglycerol from diacylglycerol and a fatty acyl-CoA.

Proteins:
Glycerol-3-phosphate dehydrogenase [NAD(+)], cytoplasmic (GPD1, Q5EA88)

Metabolites:
Arachidonyl-CoA; Coenzyme A; DG(24:1(15Z)/20:4(5Z,8Z,11Z,14Z)/0:0); Dihydroxyacetone phosphate; Glycerol 3-phosphate; Hydrogen Ion; Linoleoyl-CoA; LysoPA(24:1(15Z)/0:0); NAD; NADH; Nervonoyl-CoA; PA(24:1(15Z)/20:4(5Z,8Z,11Z,14Z)); Phosphate; TG(24:1(15Z)/20:4(5Z,8Z,11Z,14Z)/18:2(9Z,12Z)); Water

Reactions among these elements:
1. Dihydroxyacetone phosphate + NADH => Glycerol 3-phosphate + NAD; catalyst: Glycerol-3-phosphate dehydrogenase [NAD(+)], cytoplasmic (GPD1)
2. Nervonoyl-CoA + Glycerol 3-phosphate => Coenzyme A + LysoPA(24:1(15Z)/0:0); catalyst: Glycerol-3-phosphate acyltransferase (GNPAT)
3. LysoPA(24:1(15Z)/0:0) + Arachidonyl-CoA => Coenzyme A + PA(24:1(15Z)/20:4(5Z,8Z,11Z,14Z)); catalyst: 1-Acyl-sn-glycerol-3-phosphate acyltransferase
4. PA(24:1(15Z)/20:4(5Z,8Z,11Z,14Z)) + Water => DG(24:1(15Z)/20:4(5Z,8Z,11Z,14Z)/0:0) + Phosphate; catalyst: Phosphatidate phosphatase
5. DG(24:1(15Z)/20:4(5Z,8Z,11Z,14Z)/0:0) + Linoleoyl-CoA => TG(24:1(15Z)/20:4(5Z,8Z,11Z,14Z)/18:2(9Z,12Z)) + Coenzyme A; catalyst: Diacylglycerol O-acyltransferase